Galactose metabolism in Carnobacterium maltaricum DSM 20722
Subsystem of AGORA2 Carnobacterium maltaricum DSM 20722, a genome-scale metabolic model of Carnobacterium maltaricum DSM 20722, version 2.01. It holds 7 reactions and 13 genes.
Reactions are grouped by the subsystem they have in other AGORA2 strains.

1. b-galactosidase (LACZ), EC 3.2.1.23
   H2O + Lactose -> D-Galactose + D-glucose  (cytoplasm)
   Genes: IV75_RS13105 or IV75_RS13100
   MetaNetX MNXR93705

2. Galactokinase (GALK), EC 2.7.1.6
   ATP + D-Galactose -> ADP + D-galactopyranose 1-phosphate + H+  (cytoplasm)
   Genes: IV75_RS13160
   MetaNetX MNXR32659

3. Galactose-1-Phosphate Uridylyltransferase (GALT), EC 2.7.7.10, 2.7.7.64
   D-galactopyranose 1-phosphate + H+ + UTP <-> Diphosphate + UDP-D-galactose(2-)  (cytoplasm)
   Genes: IV75_RS13150
   Rhea 14212; KEGG R00502; MetaNetX MNXR100014

4. UDPglucose 4-Epimerase (UDPG4E), EC 5.1.3.2
   UDPglucose <-> UDP-D-galactose(2-)  (cytoplasm)
   Genes: IV75_RS05500 or IV75_RS13155 or IV75_RS07515 or IV75_RS06805 or IV75_RS14975
   KEGG R00291; MetaNetX MNXR105057

5. UDPglucose-Hexose-1-Phosphate Uridylyltransferase (UGLT), EC 2.7.7.12
   D-galactopyranose 1-phosphate + UDPglucose <-> D-Glucose 1-phosphate + UDP-D-galactose(2-)  (cytoplasm)
   KEGG R00955; MetaNetX MNXR105090

6. UTP-Glucose-1-Phosphate Uridylyltransferase (GALU), EC 2.7.7.9
   D-Glucose 1-phosphate + H+ + UTP <-> Diphosphate + UDPglucose  (cytoplasm)
   Genes: IV75_RS07215 or IV75_RS13550
   MetaNetX MNXR69105

7. Tagatose-bisphosphate aldolase (TGBPA), EC 4.1.2.40
   D-Tagatose 1,6-biphosphate <-> Dihydroxyacetone phosphate + Glyceraldehyde 3-phosphate  (cytoplasm)
   Genes: IV75_RS04240 or IV75_RS11170
   MetaNetX MNXR51075

Genes: IV75_RS13160, IV75_RS13150, IV75_RS07215, IV75_RS13550, IV75_RS13105, IV75_RS13100, IV75_RS04240, IV75_RS11170, IV75_RS05500, IV75_RS13155, IV75_RS07515, IV75_RS06805, IV75_RS14975